folate transformations I in an organism or community that the file does not name
Subsystem of GCA_003697165.2 (dienerlab/2026_strain_course), a genome-scale metabolic model of an organism or community that the file does not name. It holds 10 reactions and 7 genes.

1. 5-Methyltetrahydrofolate:L-homocysteine S-methyltransferase, EC 2.1.1.13
   Homocysteine + 5-Methyltetrahydrofolate → L-Methionine + Tetrahydrofolate  (cytosol)
   Genes: CP033092_2_4271

2. Formate:tetrahydrofolate ligase (ADP-forming), EC 6.3.4.3
   ATP + Formate + Tetrahydrofolate → Phosphate + ADP + 10-Formyltetrahydrofolate  (cytosol)

3. 10-Formyltetrahydrofolate amidohydrolase, EC 3.5.1.10
   H2O + 10-Formyltetrahydrofolate → H+ + Formate + Tetrahydrofolate  (cytosol)
   Genes: CP033092_2_2607

4. 5,10-Methylenetetrahydrofolate:glycine hydroxymethyltransferase, EC 2.1.2.1
   H2O + Glycine + 5-10-Methylenetetrahydrofolate ⇌ L-Serine + Tetrahydrofolate  (cytosol)
   Genes: CP033092_2_1275

5. 5,10-methylenetetrahydromethanopterin:glycine hydroxymethyltransferase, EC 2.1.2.1
   L-Serine + H4MPT → H2O + Glycine + 5,10-Methylenetetrahydromethanopterin  (cytosol)
   Genes: CP033092_2_1275 Closed in the default model.

6. glycine synthase, EC 1.4.1.27
   NAD + Glycine + Tetrahydrofolate → CO2 + NH3 + NADH + 5-10-Methylenetetrahydrofolate  (cytosol)
   Genes: CP033092_2_895

7. 5,10-methylenetetrahydrofolate:NADP+ oxidoreductase, EC 1.5.1.5
   NADP + 5-10-Methylenetetrahydrofolate ⇌ NADPH + 5-10-Methenyltetrahydrofolate  (cytosol)
   Genes: CP033092_2_3271

8. 5,10-Methenyltetrahydrofolate 5-hydrolase(decyclizing), EC 3.5.4.9
   H2O + 5-10-Methenyltetrahydrofolate ⇌ H+ + 10-Formyltetrahydrofolate  (cytosol)
   Genes: CP033092_2_3271

9. 5-Formyltetrahydrofolate cyclo-ligase (ADP-forming), EC 6.3.3.2
   ATP + 5-Formyltetrahydrofolate → Phosphate + ADP + 5-10-Methenyltetrahydrofolate  (cytosol)
   Genes: CP033092_2_887

10. 5-methyltetrahydropteroyltri-L-glutamate:L-selenohomocysteine Se-methyltransferase, EC 2.1.1.13
   5-Methyltetrahydropteroyltri-L-glutamate + Selenohomocysteine ⇌ Tetrahydropteroyltri-L-glutamate + Selenomethionine  (cytosol)
   Genes: CP033092_2_4271 or CP033092_2_4473

Genes: CP033092_2_2607, CP033092_2_1275, CP033092_2_4271, CP033092_2_3271, CP033092_2_895, CP033092_2_887, CP033092_2_4473